Transport, periplasmatic in Acinetobacter baumannii AC30 (part 1 of 2)
Subsystem of AGORA2 Acinetobacter baumannii AC30, a genome-scale metabolic model of Acinetobacter baumannii AC30, version 2.01. It holds 305 reactions.

- 2-Hydroxyphenylacetate [extracellular space] <-> 2-Hydroxyphenylacetate [periplasm]. 2-Hydroxyphenylacetate diffusion extracellular to periplasm, no gene assigned.
- 2-Hydroxyphenylacetate [periplasm] + H+ [periplasm] <-> 2-Hydroxyphenylacetate [cytosol] + H+ [cytosol]. 2-Hydroxyphenylacetate transport in via proton symport reversible, periplasmatic, no gene assigned.
- 4-Aminobutanoate [extracellular space] <-> 4-Aminobutanoate [periplasm]. 4-Aminobutanoate diffusion extracellular to periplasm, no gene assigned.
- 4-Aminobutanoate [periplasm] + H+ [periplasm] <-> 4-Aminobutanoate [cytosol] + H+ [cytosol]. Transport of 4-Aminobutyrate  via Proton Symport, Reversible, periplasmatic, no gene assigned.
- 4-hydroxyphenylacetate [extracellular space] <-> 4-hydroxyphenylacetate [periplasm]. 4-hydroxyphenylacetate diffusion extracellular to periplasm, no gene assigned.
- 4-hydroxyphenylacetate [periplasm] + H+ [periplasm] <-> 4-hydroxyphenylacetate [cytosol] + H+ [cytosol]. hydroxyphenylacetate transport in via proton symporter, periplasmatic, no gene assigned.
- 7-Aminoclonazepam [extracellular space] <-> 7-Aminoclonazepam [periplasm]. 7-Aminoclonazepam diffusion extracellular to periplasm, no gene assigned.
- 7-Aminoclonazepam [periplasm] <-> 7-Aminoclonazepam [cytosol]. 7-Aminoclonazepam transport, reversible, hypothetical reaction, periplasmatic, no gene assigned.
- Acetoacetate [extracellular space] <-> Acetoacetate [periplasm]. acetoacetate diffusion extracellular to periplasm, no gene assigned.
- Acetoacetate [periplasm] + H+ [periplasm] <-> Acetoacetate [cytosol] + H+ [cytosol]. Acetoacetate Transport via Proton Symport, periplasmatic, no gene assigned.
- Acetaldehyde [extracellular space] <-> Acetaldehyde [periplasm]. acetaldehyde diffusion extracellular to periplasm, no gene assigned.
- Acetaldehyde [periplasm] <-> Acetaldehyde [cytosol]. Acetaldehyde Reversible Transport, periplasmatic, no gene assigned.
- N-acetyl-D-glucosamine [extracellular space] <-> N-acetyl-D-glucosamine [periplasm]. N-acetyl-D-glucosamine diffusion extracellular to periplasm, no gene assigned.
- N-acetyl-D-glucosamine [periplasm] + Phosphoenolpyruvate [cytosol] -> N-acetyl-D-glucosamine 6-phosphate(2-) [cytosol] + Pyruvate [cytosol]. N-Acetyl-D-glucosamine transport via PEP:Pyr PTS, periplasmatic, no gene assigned.
- Acetate [extracellular space] <-> Acetate [periplasm]. acetate diffusion extracellular to periplasm, no gene assigned.
- Acetate [periplasm] <-> Acetate [cytosol]. acetate transporter, periplasmatic, no gene assigned.
- Adenine [extracellular space] <-> Adenine [periplasm]. Adenine diffusion extracellular to periplasm, no gene assigned.
- Adenosylcobalamin [extracellular space] <-> Adenosylcobalamin [periplasm]. Adenosylcobalamin diffusion extracellular to periplasm, no gene assigned.
- Adenosylcobalamin [periplasm] + ATP [cytosol] + H2O [cytosol] -> Adenosylcobalamin [cytosol] + ADP [cytosol] + H+ [cytosol] + phosphate [cytosol]. Adenosylcobalamin transport via ABC system, periplasmatic, no gene assigned.
- 2-Oxoglutarate [extracellular space] <-> 2-Oxoglutarate [periplasm]. 2-Oxoglutarate diffusion extracellular to periplasm, no gene assigned.
- 2-Oxoglutarate [periplasm] + H+ [periplasm] <-> 2-Oxoglutarate [cytosol] + H+ [cytosol]. 2-oxoglutarate reversible transport via symport, periplasmatic, no gene assigned.
- L-alanyl-L-aspartate [extracellular space] <-> L-alanyl-L-aspartate [periplasm]. L-alanyl-L-aspartate diffusion extracellular to periplasm, no gene assigned.
- L-alanyl-L-aspartate [periplasm] + ATP [cytosol] + H2O [cytosol] -> ADP [cytosol] + L-alanyl-L-aspartate [cytosol] + H+ [cytosol] + phosphate [cytosol]. L-alanyl-L-aspartate transport via ABC system, periplasmatic, no gene assigned.
- L-alanyl-L-glutamine [extracellular space] <-> L-alanyl-L-glutamine [periplasm]. L-alanyl-L-glutamine diffusion extracellular to periplasm, no gene assigned.
- L-alanyl-L-glutamine [periplasm] + ATP [cytosol] + H2O [cytosol] -> ADP [cytosol] + L-alanyl-L-glutamine [cytosol] + H+ [cytosol] + phosphate [cytosol]. L-alanyl-L-glutamine transport via ABC system, periplasmatic, no gene assigned.
- L-alanyl-L-glutamate [extracellular space] <-> L-alanyl-L-glutamate [periplasm]. L-alanyl-L-glutamate diffusion extracellular to periplasm, no gene assigned.
- L-alanyl-L-glutamate [periplasm] + ATP [cytosol] + H2O [cytosol] -> ADP [cytosol] + L-alanyl-L-glutamate [cytosol] + H+ [cytosol] + phosphate [cytosol]. L-alanyl-L-glutamate transport via ABC system, periplasmatic, no gene assigned.
- L-alanylglycine [extracellular space] <-> L-alanylglycine [periplasm]. L-alanylglycine diffusion extracellular to periplasm, no gene assigned.
- L-alanylglycine [periplasm] + ATP [cytosol] + H2O [cytosol] -> ADP [cytosol] + L-alanylglycine [cytosol] + H+ [cytosol] + phosphate [cytosol]. L-alanylglycine transport via ABC system, periplasmatic, no gene assigned.
- L-alanyl-L-histidine [extracellular space] <-> L-alanyl-L-histidine [periplasm]. L-alanyl-L-histidine diffusion extracellular to periplasm, no gene assigned.
- L-alanyl-L-histidine [periplasm] + ATP [cytosol] + H2O [cytosol] -> ADP [cytosol] + L-alanyl-L-histidine [cytosol] + H+ [cytosol] + phosphate [cytosol]. L-alanyl-L-histidine transport via ABC system, periplasmatic, no gene assigned.
- L-alanyl-L-leucine [extracellular space] <-> L-alanyl-L-leucine [periplasm]. L-alanyl-L-leucine diffusion extracellular to periplasm, no gene assigned.
- L-alanyl-L-leucine [periplasm] + ATP [cytosol] + H2O [cytosol] -> ADP [cytosol] + L-alanyl-L-leucine [cytosol] + H+ [cytosol] + phosphate [cytosol]. L-alanyl-L-leucine transport via ABC system, periplasmatic, no gene assigned.
- L-alanyl-L-threonine [extracellular space] <-> L-alanyl-L-threonine [periplasm]. L-alanyl-L-threonine diffusion extracellular to periplasm, no gene assigned.
- L-alanyl-L-threonine [periplasm] + ATP [cytosol] + H2O [cytosol] -> ADP [cytosol] + L-alanyl-L-threonine [cytosol] + H+ [cytosol] + phosphate [cytosol]. L-alanyl-L-threonine transport via ABC system, periplasmatic, no gene assigned.
- D-alanine [extracellular space] <-> D-alanine [periplasm]. D-alanine diffusion extracellular to periplasm, no gene assigned.
- D-alanine [periplasm] + H+ [periplasm] <-> D-alanine [cytosol] + H+ [cytosol]. D-Alanine Transport via Proton Symport, periplasmatic, no gene assigned.
- L-alanine [extracellular space] <-> L-alanine [periplasm]. L-alanine diffusion extracellular to periplasm, no gene assigned.
- L-alanine [periplasm] <-> L-alanine [cytosol]. Transport of Alanine via Pat4, periplasmatic, no gene assigned.
- L-alanine [periplasm] + H+ [periplasm] -> L-alanine [cytosol] + H+ [cytosol]. L-alanine transport in via proton symport, periplasmatic, no gene assigned.
- L-alanine [periplasm] + Sodium [periplasm] -> L-alanine [cytosol] + Sodium [cytosol]. Alanine-Sodium Symporter, periplasmatic, no gene assigned.
- Allantoin [extracellular space] <-> Allantoin [periplasm]. Allantoin diffusion extracellular to periplasm, no gene assigned.
- Allantoin [periplasm] + H+ [periplasm] <-> Allantoin [cytosol] + H+ [cytosol]. Allatoin transport in via proton symport, periplasmatic, no gene assigned.
- 7-Amino Nitrozepam [extracellular space] <-> 7-Amino Nitrozepam [periplasm]. 7-Amino Nitrozepam diffusion extracellular to periplasm, no gene assigned.
- 7-Amino Nitrozepam [periplasm] <-> 7-Amino Nitrozepam [cytosol]. 7-Amino Nitrozepam transport, reversible, hypothetical reaction, periplasmatic, no gene assigned.
- Arbutin [extracellular space] <-> Arbutin [periplasm]. Arbutin diffusion extracellular to periplasm, no gene assigned.
- Arbutin [periplasm] + Phosphoenolpyruvate [cytosol] -> Arbutin 6-phosphate [cytosol] + Pyruvate [cytosol]. arbutin transport via PEP:Pyr PTS, periplasmatic, no gene assigned.
- L-arginine [extracellular space] <-> L-arginine [periplasm]. L-arginine diffusion extracellular to periplasm, no gene assigned.
- L-arginine [periplasm] + H+ [periplasm] -> L-arginine [cytosol] + H+ [cytosol]. L arginine transport in via proton symport, periplasmatic, no gene assigned.
- L-arginine [periplasm] + Ornithine [cytosol] <-> L-arginine [cytosol] + Ornithine [periplasm]. Y+Lat2 Utilized Transport, periplasmatic, no gene assigned.
- ATP [cytosol] + H2O [cytosol] + Ornithine [periplasm] -> ADP [cytosol] + H+ [cytosol] + Ornithine [cytosol] + phosphate [cytosol]. ornithine transport via ABC system, periplasmatic (EC 3.6.3.21), no gene assigned.
- Ornithine [extracellular space] <-> Ornithine [periplasm]. Ornithine diffusion extracellular to periplasm, no gene assigned.
- L-aspartate [extracellular space] <-> L-aspartate [periplasm]. L-aspartate diffusion extracellular to periplasm, no gene assigned.
- L-aspartate [periplasm] + ATP [cytosol] + H2O [cytosol] -> ADP [cytosol] + L-aspartate [cytosol] + H+ [cytosol] + phosphate [cytosol]. L-aspartate transport via ABC system, periplasmatic (EC 3.6.3.21), no gene assigned.
- L-aspartate [periplasm] + H+ [periplasm] <-> L-aspartate [cytosol] + H+ [cytosol]. L-aspartate reversible transport via proton symport, periplasmatic, no gene assigned.
- L-aspartate [periplasm] + 2 H+ [periplasm] -> L-aspartate [cytosol] + 2 H+ [cytosol]. Aspartate transport via proton symport (2 H) irreversible, periplasmatic, no gene assigned.
- (R)-3-hydroxybutyrate [extracellular space] <-> (R)-3-hydroxybutyrate [periplasm]. (R)-3-hydroxybutyrate diffusion extracellular to periplasm, no gene assigned.
- (R)-3-hydroxybutyrate [periplasm] <-> (R)-3-hydroxybutyrate [cytosol]. Transport of (R)-3-hydroxybutanoate [extraorganism-cytosol](passive), periplasmatic, no gene assigned.
- butanesulfonate [extracellular space] <-> butanesulfonate [periplasm]. butanesulfonate diffusion extracellular to periplasm, no gene assigned.
- ATP [cytosol] + butanesulfonate [periplasm] + H2O [cytosol] -> ADP [cytosol] + butanesulfonate [cytosol] + H+ [cytosol] + phosphate [cytosol]. butanesulfonate transport via ABC system, periplasmatic, no gene assigned.
- Butyrate [extracellular space] <-> Butyrate [periplasm]. butyrate diffusion extracellular to periplasm, no gene assigned.
- Butyrate [periplasm] + H+ [periplasm] <-> Butyrate [cytosol] + H+ [cytosol]. Butyrate Transport via Proton Symport, Reversible, periplasmatic, no gene assigned.
- calcium(2+) [extracellular space] <-> calcium(2+) [periplasm]. calcium(2+) diffusion extracellular to periplasm (EC 3.6.3.8), no gene assigned.
- calcium(2+) [periplasm] + H+ [cytosol] -> calcium(2+) [cytosol] + H+ [periplasm]. Calcium transport via proton antiport, irreversible, periplasmatic, no gene assigned.
- Cob(I)alamin [extracellular space] <-> Cob(I)alamin [periplasm]. Cob(I)alamin diffusion extracellular to periplasm, no gene assigned.
- ATP [cytosol] + Cob(I)alamin [periplasm] + H2O [cytosol] -> ADP [cytosol] + Cob(I)alamin [cytosol] + H+ [cytosol] + phosphate [cytosol]. Cob(1)alamin transport via ABC system, periplasmatic (EC 3.6.3.33), no gene assigned.
- Cob(II)alamin [extracellular space] <-> Cob(II)alamin [periplasm]. Cob(II)alamin diffusion extracellular to periplasm, no gene assigned.
- ATP [cytosol] + Cob(II)alamin [periplasm] + H2O [cytosol] -> ADP [cytosol] + Cob(II)alamin [cytosol] + H+ [cytosol] + phosphate [cytosol]. Cob(II)alamin transport via ABC system, periplasmatic, no gene assigned.
- ATP [cytosol] + Cadmium [cytosol] + H2O [cytosol] -> ADP [cytosol] + Cadmium [periplasm] + H+ [cytosol] + phosphate [cytosol]. cadmium transport out via ABC system, periplasmatic, no gene assigned.
- Cadmium [cytosol] + H+ [periplasm] + potassium [periplasm] <-> Cadmium [periplasm] + H+ [cytosol] + potassium [cytosol]. cadmium transport out via antiport, reversible, periplasmatic, no gene assigned.
- Cadmium [extracellular space] <-> Cadmium [periplasm]. Cadmium diffusion extracellular to periplasm, no gene assigned.
- potassium [periplasm] <-> potassium [cytosol]. potassium transport via uniport reversible (facilitated diffusion), periplasmatic, no gene assigned.
- H+ [periplasm] + potassium [cytosol] -> H+ [cytosol] + potassium [periplasm]. potassium proton antiporter irreversible, periplasmatic, no gene assigned.
- potassium [extracellular space] <-> potassium [periplasm]. potassium diffusion extracellular to periplasm, no gene assigned.
- H+ [periplasm] + potassium [periplasm] + Zinc [cytosol] <-> H+ [cytosol] + potassium [cytosol] + Zinc [periplasm]. ZN2t4, periplasmatic, no gene assigned.
- Zinc [extracellular space] <-> Zinc [periplasm]. Zinc diffusion extracellular to periplasm, no gene assigned.
- ATP [cytosol] + H2O [cytosol] + Zinc [periplasm] -> ADP [cytosol] + H+ [cytosol] + phosphate [cytosol] + Zinc [cytosol]. zinc transport via ABC system, periplasmatic (EC 3.6.3.5), no gene assigned.
- L-cysteinylglycine [extracellular space] <-> L-cysteinylglycine [periplasm]. L-cysteinylglycine diffusion extracellular to periplasm, no gene assigned.
- ATP [cytosol] + L-cysteinylglycine [periplasm] + H2O [cytosol] -> ADP [cytosol] + L-cysteinylglycine [cytosol] + H+ [cytosol] + phosphate [cytosol]. L-cysteinylglycine transport via ABC system, periplasmatic, no gene assigned.
- Chloramphenicol [extracellular space] <-> Chloramphenicol [periplasm]. Chloramphenicol diffusion extracellular to periplasm, no gene assigned.
- Chloramphenicol [periplasm] <-> Chloramphenicol [cytosol]. Chloramphenicol transport, reversible, hypothetical reaction, periplasmatic, no gene assigned.
- Choline [extracellular space] <-> Choline [periplasm]. Choline diffusion extracellular to periplasm, no gene assigned.
- Choline [periplasm] + H+ [periplasm] <-> Choline [cytosol] + H+ [cytosol]. choline transport via proton symport, reversible, periplasmatic, no gene assigned.
- Citrate [extracellular space] <-> Citrate [periplasm]. Citrate diffusion extracellular to periplasm, no gene assigned.
- ATP [cytosol] + 2 Citrate [periplasm] + Fe3+ [periplasm] + H2O [cytosol] -> ADP [cytosol] + 2 Citrate [cytosol] + Fe3+ [cytosol] + H+ [cytosol] + phosphate [cytosol]. iron (III) dicitrate transport via ABC system, periplasmatic, no gene assigned.
- Chloride [extracellular space] <-> Chloride [periplasm]. Chloride diffusion extracellular to periplasm, no gene assigned.
- Chloride [periplasm] <-> Chloride [cytosol]. Major Facilitator(MFS) TCDB:2.A.1.14.6, periplasmatic, no gene assigned.
- CO2 [extracellular space] <-> CO2 [periplasm]. carbon dioxide diffusion extracellular to periplasm, no gene assigned.
- CO2 [periplasm] <-> CO2 [cytosol]. CO2 Transporter via Diffusion, periplasmatic, no gene assigned.
- Co2+ [extracellular space] <-> Co2+ [periplasm]. Co2+ diffusion extracellular to periplasm, no gene assigned.
- Co2+ [cytosol] <-> Co2+ [periplasm]. cobalt transport in/out via permease (no H+), periplasmatic, no gene assigned.
- cytosine [extracellular space] <-> cytosine [periplasm]. cytosine diffusion extracellular to periplasm, no gene assigned.
- cytosine [periplasm] + H+ [periplasm] -> cytosine [cytosol] + H+ [cytosol]. cytosine transport in via proton symport, periplasmatic, no gene assigned.
- Cu2+ [extracellular space] <-> Cu2+ [periplasm]. Cu2+ diffusion extracellular to periplasm, no gene assigned.
- ATP [cytosol] + Cu2+ [periplasm] + H2O [cytosol] -> ADP [cytosol] + Cu2+ [cytosol] + H+ [cytosol] + phosphate [cytosol]. Copper transport via ABC system, periplasmatic, no gene assigned.
- ATP [cytosol] + Cu2+ [cytosol] + H2O [cytosol] -> ADP [cytosol] + Cu2+ [periplasm] + H+ [cytosol] + phosphate [cytosol]. Copper export via ATPase, periplasmatic, no gene assigned.
- Cyanate [extracellular space] <-> Cyanate [periplasm]. Cyanate diffusion extracellular to periplasm, no gene assigned.
- Cyanate [periplasm] + H+ [periplasm] -> Cyanate [cytosol] + H+ [cytosol]. Cyanate transport via proton symport, periplasmatic, no gene assigned.
- Clonazepam [extracellular space] <-> Clonazepam [periplasm]. Clonazepam diffusion extracellular to periplasm, no gene assigned.
- Clonazepam [periplasm] <-> Clonazepam [cytosol]. Clonazepam transport, reversible, hypothetical reaction, periplasmatic, no gene assigned.
- ethanesulfonate [extracellular space] <-> ethanesulfonate [periplasm]. ethanesulfonate diffusion extracellular to periplasm, no gene assigned.
- ATP [cytosol] + ethanesulfonate [periplasm] + H2O [cytosol] -> ADP [cytosol] + ethanesulfonate [cytosol] + H+ [cytosol] + phosphate [cytosol]. ethanesulfonate transport via ABC system, periplasmatic, no gene assigned.
- Ethanol [extracellular space] <-> Ethanol [periplasm]. ethanol diffusion extracellular to periplasm, no gene assigned.
- Ethanol [periplasm] + H+ [periplasm] <-> Ethanol [cytosol] + H+ [cytosol]. ethanol reversible transport via proton symport, periplasmatic, no gene assigned.
- Fe2+ [extracellular space] <-> Fe2+ [periplasm]. Fe2+ diffusion extracellular to periplasm, no gene assigned.
- ATP [cytosol] + Fe2+ [periplasm] + H2O [cytosol] -> ADP [cytosol] + Fe2+ [cytosol] + H+ [cytosol] + phosphate [cytosol]. iron (II) transport via ABC system, periplasmatic, no gene assigned.
- Fe3+ [extracellular space] <-> Fe3+ [periplasm]. Fe3+ diffusion extracellular to periplasm, no gene assigned.
- ATP [cytosol] + Fe3+ [periplasm] + H2O [cytosol] -> ADP [cytosol] + Fe3+ [cytosol] + H+ [cytosol] + phosphate [cytosol]. iron (III) transport via ABC system, periplasmatic (EC 3.6.3.30), no gene assigned.
- Ferrichrome [extracellular space] <-> Ferrichrome [periplasm]. Ferrichrome diffusion extracellular to periplasm, no gene assigned.
- ATP [cytosol] + Ferrichrome [periplasm] + H2O [cytosol] -> ADP [cytosol] + Ferrichrome [cytosol] + H+ [cytosol] + phosphate [cytosol]. Ferrichrome transport via ABC module, periplasmatic (EC 3.6.3.34), no gene assigned.
- D-Fructose [extracellular space] <-> D-Fructose [periplasm]. D-Fructose diffusion extracellular to periplasm, no gene assigned.
- D-Fructose [periplasm] + Phosphoenolpyruvate [cytosol] -> D-Fructose 1-phosphate [cytosol] + Pyruvate [cytosol]. D-fructose transport via PEP:Pyr PTS, periplasmatic, no gene assigned.
- Fumarate [extracellular space] <-> Fumarate [periplasm]. Fumarate diffusion extracellular to periplasm, no gene assigned.
- Fumarate [periplasm] + 2 H+ [periplasm] -> Fumarate [cytosol] + 2 H+ [cytosol]. Fumarate transport via proton symport (2 H), periplasmatic, no gene assigned.
- Fumarate [cytosol] <-> Fumarate [periplasm]. Fumarate transport via diffusion, periplasmatic, no gene assigned.
- D-Galactonate [extracellular space] <-> D-Galactonate [periplasm]. D-Galactonate diffusion extracellular to periplasm, no gene assigned.
- D-Galactonate [periplasm] + H+ [periplasm] <-> D-Galactonate [cytosol] + H+ [cytosol]. D-galactonate transport via proton symport, reversible, periplasmatic, no gene assigned.
- galactitol [extracellular space] <-> galactitol [periplasm]. galactitol diffusion extracellular to periplasm, no gene assigned.
- galactitol [periplasm] + Phosphoenolpyruvate [cytosol] -> Galactitol 1-phosphate [cytosol] + Pyruvate [cytosol]. Galactitol transport via PEP:Pyr PTS, periplasmatic, no gene assigned.
- D-Glucosamine [extracellular space] <-> D-Glucosamine [periplasm]. D-Glucosamine diffusion extracellular to periplasm, no gene assigned.
- D-Glucosamine [periplasm] + Phosphoenolpyruvate [cytosol] -> D-Glucosamine 6-phosphate [cytosol] + Pyruvate [cytosol]. D-glucosamine transport via PEP:Pyr PTS, periplasmatic, no gene assigned.
- glycolaldehyde [extracellular space] <-> glycolaldehyde [periplasm]. glycolaldehyde diffusion extracellular to periplasm, no gene assigned.
- glycolaldehyde [periplasm] <-> glycolaldehyde [cytosol]. Glycoaldehydye reversible transport, periplasmatic, no gene assigned.
- D-gluconate [extracellular space] <-> D-gluconate [periplasm]. D-gluconate diffusion extracellular to periplasm, no gene assigned.
- D-glucose [extracellular space] <-> D-glucose [periplasm]. D-glucose diffusion extracellular to periplasm, no gene assigned.
- D-glucose [periplasm] + Phosphoenolpyruvate [cytosol] -> D-Glucose 6-phosphate [cytosol] + Pyruvate [cytosol]. D-glucose transport via PEP:Pyr PTS, periplasmatic, no gene assigned.
- L-glutamate [extracellular space] <-> L-glutamate [periplasm]. L-glutamate diffusion extracellular to periplasm, no gene assigned.
- ATP [cytosol] + L-glutamate [periplasm] + H2O [cytosol] -> ADP [cytosol] + L-glutamate [cytosol] + H+ [cytosol] + phosphate [cytosol]. L-glutamate transport via ABC system, periplasmatic (EC 3.6.3.21), no gene assigned.
- L-glutamate [periplasm] + H+ [periplasm] <-> L-glutamate [cytosol] + H+ [cytosol]. L-glutamate transport via proton symport, reversible, periplasmatic, no gene assigned.
- L-glutamate [periplasm] + Sodium [periplasm] <-> L-glutamate [cytosol] + Sodium [cytosol]. Na+/glutamate symport (reversible), periplasmatic, no gene assigned.
- Glycyl-L-asparagine [extracellular space] <-> Glycyl-L-asparagine [periplasm]. Glycyl-L-asparagine diffusion extracellular to periplasm, no gene assigned.
- ATP [cytosol] + Glycyl-L-asparagine [periplasm] + H2O [cytosol] -> ADP [cytosol] + Glycyl-L-asparagine [cytosol] + H+ [cytosol] + phosphate [cytosol]. Glycyl-L-asparagine transport via ABC system, periplasmatic, no gene assigned.
- Glycyl-L-aspartate [extracellular space] <-> Glycyl-L-aspartate [periplasm]. Glycyl-L-aspartate diffusion extracellular to periplasm, no gene assigned.
- ATP [cytosol] + Glycyl-L-aspartate [periplasm] + H2O [cytosol] -> ADP [cytosol] + Glycyl-L-aspartate [cytosol] + H+ [cytosol] + phosphate [cytosol]. Glycyl-L-aspartate transport via ABC system, periplasmatic, no gene assigned.
- glycine betaine [extracellular space] <-> glycine betaine [periplasm]. glycine betaine diffusion extracellular to periplasm, no gene assigned.
- ATP [cytosol] + glycine betaine [periplasm] + H2O [cytosol] -> ADP [cytosol] + glycine betaine [cytosol] + H+ [cytosol] + phosphate [cytosol]. Glycine betaine transport via ABC system, periplasmatic, no gene assigned.
- glycine betaine [periplasm] + H+ [periplasm] <-> glycine betaine [cytosol] + H+ [cytosol]. Glycine betaine transport via proton symport, reversible, periplasmatic, no gene assigned.
- Gly-Cys [extracellular space] <-> Gly-Cys [periplasm]. Gly-Cys diffusion extracellular to periplasm, no gene assigned.
- ATP [cytosol] + Gly-Cys [periplasm] + H2O [cytosol] -> ADP [cytosol] + Gly-Cys [cytosol] + H+ [cytosol] + phosphate [cytosol]. Gly-Cys ABC transporter, periplasmatic, no gene assigned.
- Glycyl-L-glutamine [extracellular space] <-> Glycyl-L-glutamine [periplasm]. Glycyl-L-glutamine diffusion extracellular to periplasm, no gene assigned.
- ATP [cytosol] + Glycyl-L-glutamine [periplasm] + H2O [cytosol] -> ADP [cytosol] + Glycyl-L-glutamine [cytosol] + H+ [cytosol] + phosphate [cytosol]. Glycyl-L-glutamine transport via ABC system, periplasmatic, no gene assigned.
- Glycyl-L-glutamate [extracellular space] <-> Glycyl-L-glutamate [periplasm]. Glycyl-L-glutamate diffusion extracellular to periplasm, no gene assigned.
- ATP [cytosol] + Glycyl-L-glutamate [periplasm] + H2O [cytosol] -> ADP [cytosol] + Glycyl-L-glutamate [cytosol] + H+ [cytosol] + phosphate [cytosol]. Glycyl-L-glutamate transport via ABC system, periplasmatic, no gene assigned.
- Glycylleucine [extracellular space] <-> Glycylleucine [periplasm]. Glycylleucine diffusion extracellular to periplasm, no gene assigned.
- Glycylleucine [periplasm] + H+ [periplasm] -> Glycylleucine [cytosol] + H+ [cytosol]. Transport of Glycylleucine by the Apical Pept1 Amino Acid Transporters, periplasmatic, no gene assigned.
- Glycyl-L-methionine [extracellular space] <-> Glycyl-L-methionine [periplasm]. Glycyl-L-methionine diffusion extracellular to periplasm, no gene assigned.
- ATP [cytosol] + Glycyl-L-methionine [periplasm] + H2O [cytosol] -> ADP [cytosol] + Glycyl-L-methionine [cytosol] + H+ [cytosol] + phosphate [cytosol]. Glycyl-L-methionine transport via ABC system, periplasmatic, no gene assigned.
- Glycylphenylalanine [extracellular space] <-> Glycylphenylalanine [periplasm]. Glycylphenylalanine diffusion extracellular to periplasm, no gene assigned.
- ATP [cytosol] + Glycylphenylalanine [periplasm] + H2O [cytosol] -> ADP [cytosol] + Glycylphenylalanine [cytosol] + H+ [cytosol] + phosphate [cytosol]. Glycyl-L-phenylalanine transport via ABC system, periplasmatic, no gene assigned.